One subsystem of SRR9220490.asm1 (Gibbons-Lab/2021_microbiome_course_data), a genome-scale metabolic model of an organism or community that the file does not name: 5 reactions and 15 genes.
The model file names no subsystems; reactions are grouped by the subsystem or pathway that their identifiers have in BiGG, VMH, KEGG or MetaCyc, so a group may be only a fragment of its pathway.

- Cellobiose [extracellular space] + 2 H+ [cytosol] + Phosphoenolpyruvate [cytosol] -> Cellobiose 6 phosphate C12H21O14P [cytosol] + Pyruvate [cytosol]. CELLBpts_2, encoded by k141_106_150 or (k141_106_149 and k141_106_150) or (k141_106_150 and k141_179_161 and k141_179_163) or (k141_106_151 and k141_179_161 and k141_179_162).
- Diacetylchitobiose [extracellular space] + Phosphoenolpyruvate [cytosol] -> Diacetylchitobiose-6-phosphate [cytosol] + Pyruvate [cytosol]. DACHpts, encoded by k141_106_149 and k141_179_162 and k141_179_163.
- Alpha D-glucose [extracellular space] + Phosphoenolpyruvate [cytosol] -> Alpha-D-glucose 6 phosphate [cytosol] + Pyruvate [cytosol]. GLCADpts, encoded by k141_104_26 or k141_13_52 or (k141_104_26 and k141_97_144) or (k141_106_95 and k141_97_144).
- Phosphoenolpyruvate [cytosol] + D-Sorbitol [extracellular space] -> Pyruvate [cytosol] + D-Sorbitol 6-phosphate [cytosol]. D-sorbitol transport via PEP:Pyr PTS, encoded by k141_97_143 or (k141_45_44 and k141_45_45) or (k141_45_43 and k141_45_44 and k141_45_45). MetaNetX MNXR104290.
- Phosphoenolpyruvate [cytosol] + Tagatose [extracellular space] -> Pyruvate [cytosol] + D-Tagatose 6-phosphate [cytosol]. TGTpts, encoded by k141_126_119.

Genes: k141_106_150, k141_106_149, k141_179_161, k141_179_163, k141_106_151, k141_179_162, k141_104_26, k141_13_52, k141_97_144, k141_106_95, k141_97_143, k141_45_44, k141_45_45, k141_45_43, k141_126_119

Subsystem: PEP-dependent transporter